output_orthofinder_from_IAI1 (PaulineGHG/aucomana): glyoxylate assimilation
Organism: an organism or community that the file does not name
4 reactions and 6 genes.

reaction | equation | compartment | EC | gene rule | PMID
oxidoreductase subunit of the alternative pyrimidine degradation pathway | 3-oxopropanoate + NADPH + H+ => 3-hydroxypropanoate + NADP+ | cytosol | - | UTI89_C1071 | -
carbonic anhydrase | hydrogencarbonate + H+ <=> CO2 + H2O | cytosol | - | UTI89_C0139 | -
acetyl-CoA carboxylase, biotin carboxylase subunit | a [biotin carboxyl-carrier-protein dimer]-N6-biotinyl-L-lysine + hydrogencarbonate + ATP => phosphate + a [carboxyl-carrier protein dimer]-N6-carboxybiotinyl-L-lysine + ADP + H+ | cytosol | - | UTI89_C3689 | -
acetyl-CoA carboxylase, beta (carboxyltranferase) subunit | acetyl-CoA + a [carboxyl-carrier protein dimer]-N6-carboxybiotinyl-L-lysine => malonyl-CoA + a [biotin carboxyl-carrier-protein dimer]-N6-biotinyl-L-lysine | cytosol | - | (UTI89_C2601) or (UTI89_C0200) or (UTI89_C2604) | -